CoA synthesis in Streptococcus pneumoniae 2061376
Subsystem of AGORA2 Streptococcus pneumoniae 2061376, a genome-scale metabolic model of Streptococcus pneumoniae 2061376, version 2.01. It holds 9 reactions and 10 genes.

reaction | equation | compartment | EC | gene rule | PMID
ACPS1: acyl-carrier protein synthase | apoprotein + Coenzyme A → acyl carrier protein + proton + adenosine 3,5-bismonophosphate(4-) | cytosol | 2.7.8.7 | AMCSP01_RS11170 | -
DPRr: 2 dehydropantoate 2 reductase | 2-Dehydropantoate + proton + Nicotinamide adenine dinucleotide phosphate - reduced ⇌ Nicotinamide adenine dinucleotide phosphate + (R)-Pantoate | cytosol | 1.1.1.169 | AMCSP01_RS05665 | -
PNTK: Pantothenate Kinase | ATP + (R)-Pantothenate → D-4-Phosphopantothenate + ADP + proton | cytosol | 2.7.1.33 | 914129.3.848_7.peg | -
PPNCL3: Phosphopantothenate-Cysteine Ligase | D-4-Phosphopantothenate + ATP + L-cysteine → N-((R)-4-Phosphopantothenoyl)-L-cysteine + AMP + proton + Diphosphate | cytosol | 6.3.2.-, 6.3.2.5 | AMCSP01_RS04405 or AMCSP01_RS09155 | -
PPCDC: Phosphopantothenoylcysteine Decarboxylase | N-((R)-4-Phosphopantothenoyl)-L-cysteine + proton → Carbon dioxide + Pantetheine 4-phosphate | cytosol | 4.1.1.36 | 914129.3.1242.peg or 914129.3.216.peg | -
PTPAT: Phosphopantetheine Adenylyltransferase (Ec 2.7.7.3) | ATP + proton + Pantetheine 4-phosphate → Dephospho-CoA + Diphosphate | cytosol | - | 914129.3.1952_15.peg | -
DPCOAK: Dephospho Coenzyme A Kinase | ATP + Dephospho-CoA → ADP + Coenzyme A + proton | cytosol | 2.7.1.24 | 914129.3.987_12.peg | -
r0578: ATP:Pantothenate 4-Phosphotransferase | ATP + pantetheine ⇌ ADP + proton + Pantetheine 4-phosphate | cytosol | 2.7.1.33 | 914129.3.848_7.peg | -
r0671: (R)-4-Phosphopantothenate:L-Cysteine Ligase Ec:6.3.2.5 | D-4-Phosphopantothenate + CTP + L-cysteine → N-((R)-4-Phosphopantothenoyl)-L-cysteine + CMP + proton + Diphosphate | cytosol | 6.3.2.5 | 914129.3.1241.peg | -